Cardiolipin Biosynthesis CL(a-15:0/16:0/16:0/19:0) (SMP0234882)

Organism: Homo sapiens
Category: Metabolite Pathway / Metabolic

Description
Cardiolipin (CL) is an important component of the inner mitochondrial membrane where it constitutes about 20% of the total lipid composition. It is essential for the optimal function of numerous enzymes that are involved in mitochondrial energy metabolism (Wikipedia). Cardiolipin biosynthesis occurs mainly in the mitochondria, but there also exists an alternative synthesis route for CDP-diacylglycerol that takes place in the endoplasmic reticulum. This second route may supplement this pathway. All membrane-localized enzymes are coloured dark green in the image. First, dihydroxyacetone phosphate (or glycerone phosphate) from glycolysis is used by the cytosolic enzyme glycerol-3-phosphate dehydrogenase [NAD(+)] to synthesize sn-glycerol 3-phosphate. Second, the mitochondrial outer membrane enzyme glycerol-3-phosphate acyltransferase esterifies an acyl-group to the sn-1 position of sn-glycerol 3-phosphate to form 1-acyl-sn-glycerol 3-phosphate (lysophosphatidic acid or LPA). Third, the enzyme 1-acyl-sn-glycerol-3-phosphate acyltransferase converts LPA into phosphatidic acid (PA or 1,2-diacyl-sn-glycerol 3-phosphate) by esterifying an acyl-group to the sn-2 position of the glycerol backbone. PA is then transferred to the inner mitochondrial membrane to continue cardiolipin synthesis. Fourth, magnesium-dependent phosphatidate cytidylyltransferase catalyzes the conversion of PA into CDP-diacylglycerol. Fifth, CDP-diacylglycerol--glycerol-3-phosphate 3-phosphatidyltransferase synthesizes phosphatidylglycerophosphate (PGP). Sixth, phosphatidylglycerophosphatase and protein-tyrosine phosphatase dephosphorylates PGP to form phosphatidylglycerol (PG). Last, cardiolipin synthase catalyzes the synthesis of cardiolipin by transferring a phosphatidyl group from a second CDP-diacylglycerol to PG. It requires a divalent metal cation cofactor.

Proteins
Glycerol-3-phosphate dehydrogenase [NAD(+)], cytoplasmic (GPD1, P21695); 1-Acyl-sn-glycerol-3-phosphate acyltransferase epsilon (AGPAT5, Q9NUQ2); Phosphatidate cytidylyltransferase 2 (CDS2, O95674); CDP-diacylglycerol--glycerol-3-phosphate 3-phosphatidyltransferase, mitochondrial (PGS1, Q32NB8); Phosphatidylglycerophosphatase and protein-tyrosine phosphatase 1 (PTPMT1, Q8WUK0); Cardiolipin synthase (CRLS1, Q9UJA2); Glycerol-3-phosphate acyltransferase

Genes in the diagram
GPAM

Metabolites
Anteisopentadecanoyl-CoA; Coenzyme A; Cytidine monophosphate; Cytidine triphosphate; Dihydroxyacetone phosphate; Glycerol 3-phosphate; Hydrogen Ion; NAD; NADH; PG(16:0/16:0); Phosphate; Pyrophosphate; Water

Reactions among these elements
1. Dihydroxyacetone phosphate + NADH => Glycerol 3-phosphate + NAD; catalysed by Glycerol-3-phosphate dehydrogenase [NAD(+)], cytoplasmic (GPD1)

References
PMID 16678169, PMID 21173190, PMID 22409430, PMID 16460752, PMID 24549054, PMID 7772607, PMID 14702039, PMID 17974005